Cardiolipin Biosynthesis CL(i-13:0/a-13:0/i-12:0/a-17:0)[rac] (SMP0408714)

Organism: Mus musculus
Category: Metabolite Pathway / Metabolic

Summary
Cardiolipin (CL) is an important component of the inner mitochondrial membrane where it constitutes about 20% of the total lipid composition. It is essential for the optimal function of numerous enzymes that are involved in mitochondrial energy metabolism (Wikipedia). Cardiolipin biosynthesis occurs mainly in the mitochondria, but there also exists an alternative synthesis route for CDP-diacylglycerol that takes place in the endoplasmic reticulum. This second route may supplement this pathway. All membrane-localized enzymes are coloured dark green in the image. First, dihydroxyacetone phosphate (or glycerone phosphate) from glycolysis is used by the cytosolic enzyme glycerol-3-phosphate dehydrogenase [NAD(+)] to synthesize sn-glycerol 3-phosphate. Second, the mitochondrial outer membrane enzyme glycerol-3-phosphate acyltransferase esterifies an acyl-group to the sn-1 position of sn-glycerol 3-phosphate to form 1-acyl-sn-glycerol 3-phosphate (lysophosphatidic acid or LPA). Third, the enzyme 1-acyl-sn-glycerol-3-phosphate acyltransferase converts LPA into phosphatidic acid (PA or 1,2-diacyl-sn-glycerol 3-phosphate) by esterifying an acyl-group to the sn-2 position of the glycerol backbone. PA is then transferred to the inner mitochondrial membrane to continue cardiolipin synthesis. Fourth, magnesium-dependent phosphatidate cytidylyltransferase catalyzes the conversion of PA into CDP-diacylglycerol. Fifth, CDP-diacylglycerol--glycerol-3-phosphate 3-phosphatidyltransferase synthesizes phosphatidylglycerophosphate (PGP). Sixth, phosphatidylglycerophosphatase and protein-tyrosine phosphatase dephosphorylates PGP to form phosphatidylglycerol (PG). Last, cardiolipin synthase catalyzes the synthesis of cardiolipin by transferring a phosphatidyl group from a second CDP-diacylglycerol to PG. It requires a divalent metal cation cofactor.

References
PMID 3027100, PMID 3755721, PMID 3015943, PMID 1721057, PMID 16682971, PMID 16141072